One subsystem of Path2Models BMID000000142381, a genome-scale metabolic model of Rhizobium tropici CIAT 899: 7 reactions and 14 genes.
The model assigns no subsystems; reactions are grouped by the KEGG pathway of their KEGG reaction, so a group may be only a fragment of its pathway. Arrows are two-way because the pipeline did not curate directions.

1. phosphoenolpyruvate 2,3-phosphonomutase, EC 5.4.2.9
   H(+) + phosphoenolpyruvate <-> 3-phosphonatopyruvate  (intracellular)
   Genes: RTCIAT899_PB01485

2. Phosphonoacetate phosphonohydrolase, EC 3.11.1.2
   H2O + hydrogen phosphonatoacetate(2-) <-> H(+) + acetate + phosphate  (intracellular)
   Genes: RTCIAT899_PC06750

3. acetyl-CoA:demethylphosphinothricin N-acetyltransferase, EC 2.3.1.-
   H(+) + CoA + N-acetyl demethylphosphinothricin <-> acetyl-CoA(4-) + demethyl-phosphinothricin  (intracellular)
   Genes: RTCIAT899_CH11075 or RTCIAT899_CH17075 or RTCIAT899_PC09205

4. RXN0-6732.c, EC 2.7.8.37
   H(+) + methylphosphonate + ATP <-> alpha-D-ribose 1-methylphosphonate 5-triphosphate + adenine  (intracellular)
   Genes: RTCIAT899_CH01040 or RTCIAT899_CH01055 or RTCIAT899_CH01060 or RTCIAT899_CH01065

5. RXN0-6733.c, EC 3.6.1.63
   2 H(+) + diphosphate(3-) + alpha-D-ribose 1-methylphosphonate 5-phosphate <-> alpha-D-ribose 1-methylphosphonate 5-triphosphate + H2O  (intracellular)
   Genes: RTCIAT899_CH01000 or RTCIAT899_CH06325 or RTCIAT899_PC03680

6. alpha-D-Ribose 1-methylphosphonate 5-phosphate <=> alpha-D-Ribose 1,2-cyclic phosphate 5-phosphate + Methane, EC 4.7.1.1
   alpha-D-ribose 1-methylphosphonate 5-phosphate <-> kegg_C20440 + methane  (intracellular)
   Genes: RTCIAT899_CH01050

7. alpha-D-Ribose 1,2-cyclic phosphate 5-phosphate + H2O <=> D-Ribose 1,5-bisphosphate, EC 3.1.4.55
   kegg_C20440 + H2O <-> alpha-D-ribose 1,5-bisphosphate  (intracellular)
   Genes: RTCIAT899_CH09105

Subsystem: Phosphonate and phosphinate metabolism